Biosynthesis of vancomycin group antibiotics in Streptomyces cattleya (strain ATCC 35852 / DSM 46488 / JCM 4925 / NBRC 14057 / NRRL 8057)
Subsystem of Path2Models BMID000000142284, a genome-scale metabolic model of Streptomyces cattleya (strain ATCC 35852 / DSM 46488 / JCM 4925 / NBRC 14057 / NRRL 8057). It holds 1 reaction and 3 genes.
The model assigns no subsystems; reactions are grouped by the KEGG pathway of their KEGG reaction, so a group may be only a fragment of its pathway. Arrows are two-way because the pipeline did not curate directions.

1. dTDPglucose 4,6-hydro-lyase (MNXR5009_i), EC 4.2.1.46
   H2O + dTDP-4-dehydro-6-deoxy-alpha-D-glucose <-> dTDP-alpha-D-glucose  (intracellular)
   Genes: SCATT_24630 or SCATT_51310 or MetaCyc_GJCM_2491_MONOMER